Sphingolipid metabolism in Gardnerella vaginalis
Subsystem of 2702.466 (emmamglass/bacterialvaginosis_interactions), a genome-scale metabolic model of Gardnerella vaginalis. It holds 6 reactions and 2 genes.
The model file names no subsystems; reactions are grouped by the subsystem or pathway that their identifiers have in BiGG, VMH, KEGG or MetaCyc, so a group may be only a fragment of its pathway.
Identifiers like vir:X953_15095 are KEGG genes, often of other species, which seem to stand in for this genome's matching genes.

1. Sulfatide sulfohydrolase, EC 3.1.6.1, 3.1.6.8
   Sulfatide + H2O ⇌ Sulfate + H+ + Cerebroside  (cytosol)
   Genes: vir:X953_15095

2. Acylneuraminyl hydrolase, EC 3.2.1.18
   Cerebroside + 5-acetamido-3,5-dideoxy-D-glycero-beta-D-galacto-non-2-ulopyranosonate ⇌ GM4 + H2O  (cytosol)
   Genes: bbi:BBIF_1734

3. Sphinganine:NADP+ 3-oxidoreductase, EC 1.1.1.102
   Sphinganine + NADP ⇌ 3-Dehydrosphinganine + NADPH + H+  (cytosol)

4. Palmitoyl-CoA:L-serine C-palmitoyltransferase (decarboxylating), EC 2.3.1.50
   L-Serine + H+ + Palmitoyl-CoA ⇌ 3-Dehydrosphinganine + CoA + CO2  (cytosol)

5. Sphinganine Kinase, EC 2.7.1.91
   ATP + Sphinganine ⇌ ADP + H+ + Sphinganine 1-phosphate  (cytosol)

6. Sphinganine-1-phosphate aldolase, EC 4.1.2.27
   Sphinganine 1-phosphate ⇌ Phosphoethanolamine + Hexadecanal  (cytosol)